One subsystem of EMBL GEMs Clostridium baratii str Sullivan, a genome-scale metabolic model of Clostridium baratii str Sullivan: 28 reactions and 1 gene.
The model file names no subsystems; reactions are grouped by the subsystem or pathway that their identifiers have in BiGG, VMH, KEGG or MetaCyc, so a group may be only a fragment of its pathway.

- 3 Hydroxyphenylacetic acid [extracellular space] ⇌ 3 Hydroxyphenylacetic acid [periplasm]. 3 hydroxyphenylacetic acid transport via diffusion extracellular to periplasm, encoded by WP_039310479.1.
- 4-Aminobutanoate [extracellular space] ⇌ 4-Aminobutanoate [periplasm]. 4-aminobutyrate transport via diffusion (extracellular to periplasm), no gene assigned.
- Adenine [extracellular space] ⇌ Adenine [periplasm]. Adenine transport via diffusion (extracellular to periplasm), no gene assigned.
- N-Acetyl-D-glucosamine(anhydrous)N-Acetylmuramic acid [extracellular space] ⇌ N-Acetyl-D-glucosamine(anhydrous)N-Acetylmuramic acid [periplasm]. GlcNAc-anhMurNAc transport via diffusion (extracellular to periplasm), no gene assigned.
- L-Ascorbate [extracellular space] ⇌ L-Ascorbate [periplasm]. L-ascorbate transport via diffusion (extracellular to periplasm), no gene assigned.
- L-Aspartate [extracellular space] ⇌ L-Aspartate [periplasm]. L-aspartate transport via diffusion (extracellular to periplasm), no gene assigned.
- Cadmium [extracellular space] ⇌ Cadmium [periplasm]. Cadmium (Cd+2) transport via diffusion (extracellular to periplasm), no gene assigned.
- Chloride [extracellular space] ⇌ Chloride [periplasm]. Chloride (Cl-1) transport via diffusion (extracellular to periplasm), no gene assigned.
- Cu2+ [extracellular space] ⇌ Cu2+ [periplasm]. Copper (Cu+2) transport via diffusion (extracellular to periplasm), no gene assigned.
- D-Alanine [extracellular space] ⇌ D-Alanine [periplasm]. D-Alanine transport via diffusion (extracellular to periplasm), no gene assigned.
- D Arabinose [extracellular space] ⇌ D Arabinose [periplasm]. D-arabinose transport via diffusion (extracellular to periplasm), encoded by WP_039310479.1.
- Formaldehyde [extracellular space] ⇌ Formaldehyde [periplasm]. Formaldehyde transport via diffusion (extracellular to periplasm), no gene assigned.
- Fumarate [extracellular space] ⇌ Fumarate [periplasm]. Fumarate transport via diffusion (extracellular to periplasm), no gene assigned.
- D-Galactose [extracellular space] ⇌ D-Galactose [periplasm]. D-galactose transport via diffusion (extracellular to periplasm), no gene assigned.
- D-Glucose [extracellular space] ⇌ D-Glucose [periplasm]. Glucose transport via diffusion (extracellular to periplasm), no gene assigned.
- H2O [extracellular space] ⇌ H2O [periplasm]. H2O transport via diffusion (extracellular to periplasm), spontaneous (no gene).
- Hypoxanthine [extracellular space] ⇌ Hypoxanthine [periplasm]. Hypoxanthine transport via diffusion (extracellular to periplasm), no gene assigned.
- L-alanine-L-glutamate [extracellular space] ⇌ L-alanine-L-glutamate [periplasm]. L-alanyl-L-glutamate transport via diffusion (extracellular to periplasm), no gene assigned.
- L-Lysine [extracellular space] ⇌ L-Lysine [periplasm]. L-lysine transport via diffusion (extracellular to periplasm), no gene assigned.
- Magnesium [extracellular space] ⇌ Magnesium [periplasm]. Magnesium (Mg+2) transport via diffusion (extracellular to periplasm), no gene assigned.
- Nicotinate [extracellular space] ⇌ Nicotinate [periplasm]. Nicotinic acid transport via diffusion (extracellular to periplasm), no gene assigned.
- Ammonium [extracellular space] ⇌ Ammonium [periplasm]. Ammonia transport via diffusion (extracellular to periplasm), spontaneous (no gene).
- Oxaloacetate [extracellular space] ⇌ Oxaloacetate [periplasm]. Oxaloacetate transport via diffusion extracellular to periplasm (EC 5.3.2.2), no gene assigned.
- Raffinose [extracellular space] ⇌ Raffinose [periplasm]. Raffinose transport transport via diffusion extracellular to periplasm, encoded by WP_039310479.1.
- D-Ribose [extracellular space] ⇌ D-Ribose [periplasm]. Ribose transport via diffusion (extracellular to periplasm), no gene assigned.
- Salicin [extracellular space] ⇌ Salicin [periplasm]. Salicin transport transport via diffusion extracellular to periplasm, encoded by WP_039310479.1.
- L-Serine [extracellular space] ⇌ L-Serine [periplasm]. L-serine transport via diffusion (extracellular to periplasm), no gene assigned.
- Sucrose [extracellular space] ⇌ Sucrose [periplasm]. Sucrose transport transport via diffusion (extracellular to periplasm), no gene assigned.

Subsystem: Transport, Outer Membrane Porin